725.21 (emmamglass/PATHGENN): Glucosinolate biosynthesis
Organism: Haemophilus influenzae biotype aegyptius
6 reactions and 1 gene.
The model file names no subsystems; reactions are grouped by the subsystem or pathway that their identifiers have in BiGG, VMH, KEGG or MetaCyc, so a group may be only a fragment of its pathway.
The model names genes by KEGG entries, such as hin:HI0988. These are probably homologs, not this organism's own genes.

1. 2-(2'-methylthio)ethylmalate hydroxymutase, EC 5.4.4.-
   2-(2'-Methylthio)ethylmalate ⇌ 3-(2'-Methylthio)ethylmalate  (cytosol)
   Genes: hin:HI0988

2. 2-(3'-methylthio)heptylmalate hydroxymutase, EC 5.4.4.-
   2-(7'-Methylthio)heptylmalate ⇌ 3-(7'-Methylthio)heptylmalate  (cytosol)
   Genes: hin:HI0988

3. 2-(3'-methylthio)butylmalate hydroxymutase, EC 5.4.4.-
   2-(4'-Methylthio)butylmalate ⇌ 3-(4'-Methylthio)butylmalate  (cytosol)
   Genes: hin:HI0988

4. 2-(3'-methylthio)pentylmalate hydroxymutase, EC 5.4.4.-
   2-(5'-Methylthio)pentylmalate ⇌ 3-(5'-Methylthio)pentylmalate  (cytosol)
   Genes: hin:HI0988

5. 2-(3'-methylthio)hexylmalate hydroxymutase, EC 5.4.4.-
   2-(6'-Methylthio)hexylmalate ⇌ 3-(6'-Methylthio)hexylmalate  (cytosol)
   Genes: hin:HI0988

6. 2-(3'-methylthio)propylmalate hydroxymutase, EC 5.4.4.-
   2-(3'-Methylthio)propylmalate ⇌ 3-(3'-Methylthio)propylmalate  (cytosol)
   Genes: hin:HI0988